Reactions with no subsystem in Ruminococcus flavefaciens 17 (part 1 of 2)
Subsystem of Ruminococcus flavefaciens_17 (mohammadrezazargar/cowmunity1.0), a genome-scale metabolic model of Ruminococcus flavefaciens 17. It holds 308 reactions and 189 genes.

reaction | equation | compartment | EC | gene rule | PMID
cellulase1 | Cellulose + H2O -> Cellodextrin | extracellular_0 | - | - | -
cellulase2 | Cellodextrin -> CELB | extracellular_0 | - | - | -
R02887_c0: 1,4-beta-D-Glucan glucohydrolase | Cellodextrin + H2O -> D-Glucose + CELB | cytosol_0 | - | - | -
rxn00223_c0: D-glucose aldose-ketose-isomerase | D-Glucose <-> D-Fructose | cytosol_0 | 5.3.1.5 | fig|1030842.4.peg.435 or fig|1030842.4.peg.815 | -
rxn00816_c0: Lactose galactohydrolase | H2O + LACT <-> D-Glucose + Galactose | cytosol_0 | 3.2.1.108, 3.2.1.23 | (fig|1030842.4.peg.907 or fig|1030842.4.peg.389) or (fig|1030842.4.peg.389 or fig|1030842.4.peg.907) | -
rxn06118_c0: Polyphosphate:D-glucose 6-phosphotransferase | D-Glucose -> D-glucose-6-phosphate | cytosol_0 | 2.7.1.63 | - | -
rxn00558_c0: D-glucose-6-phosphate aldose-ketose-isomerase | D-glucose-6-phosphate <-> D-fructose-6-phosphate | cytosol_0 | 5.3.1.9 | fig|1030842.4.peg.815 | -
rxn00559_c0: D-mannose-6-phosphate aldose-ketose-isomerase | D-mannose-6-phosphate <-> D-fructose-6-phosphate | cytosol_0 | 5.3.1.8 | fig|1030842.4.peg.2985 | -
rxn06823_c0: Cyanoglycoside glucohydrolase | H2O + Cyanoglycoside <-> D-Glucose + Cyanohydrin | cytosol_0 | 3.2.1.21 | fig|1030842.4.peg.2002 | -
rxn08129_c0: Amylomaltase (maltohexaose) | Maltose + Maltohexaose <-> D-Glucose + Maltoheptaose | cytosol_0 | 2.4.1.25 | fig|1030842.4.peg.1092 | -
rxn09978_c0: beta-glucosidase (methyl-alpha-D-glucoside) | H2O + alpha-Methyl-D-glucoside <-> D-Glucose + Methanol | cytosol_0 | 3.2.1.21 | fig|1030842.4.peg.434 or fig|1030842.4.peg.694 or fig|1030842.4.peg.7 | -
rxn09979_c0: beta-glucosidase | H2O + beta-Methylglucoside <-> D-Glucose + Methanol | cytosol_0 | 3.2.1.21 | fig|1030842.4.peg.434 or fig|1030842.4.peg.694 or fig|1030842.4.peg.7 | -
rxn03462_c0: Gal-beta1->3GalNAc-beta1->4Gal-beta1->4Glc-beta1->1'Cer galactohydrolase | H2O + GA1 <-> Galactose + GA2 | cytosol_0 | 3.2.1.23 | fig|1030842.4.peg.907 or fig|1030842.4.peg.389 | -
rxn06752_c0: rxn06752 | H2O + GM2 <-> Neu5Ac + GA2 | cytosol_0 | 3.2.1.18 | fig|1030842.4.peg.7 or fig|1030842.4.peg.694 or fig|1030842.4.peg.434 | -
rxn03465_c0: Acylneuraminyl hydrolase | Neu5Ac + GT1b <-> H2O + GQ1 | cytosol_0 | 3.2.1.18 | fig|1030842.4.peg.434 or fig|1030842.4.peg.7 or fig|1030842.4.peg.694 | -
rxn03463_c0: rxn03463 | CMP-N-acetylneuraminate + GT1a <-> CMP + H+ + GQ1 | cytosol_0 | 2.4.99.8 | fig|1030842.4.peg.914 | -
rxn03467_c0: rxn03467 | H2O + GT1b <-> Neu5Ac + GD1b | cytosol_0 | 3.2.1.18 | fig|1030842.4.peg.7 or fig|1030842.4.peg.694 or fig|1030842.4.peg.434 | -
rxn06394_c0: rxn06394 | Neu5Ac + LacCer <-> H2O + GM3 | cytosol_0 | 3.2.1.18 | fig|1030842.4.peg.434 or fig|1030842.4.peg.694 or fig|1030842.4.peg.7 | -
rxn06760_c0: rxn06760 | Neu5Ac + GM1 <-> H2O + GD1a | cytosol_0 | 3.2.1.18 | fig|1030842.4.peg.434 or fig|1030842.4.peg.694 or fig|1030842.4.peg.7 | -
rxn03185_c0: rxn03185 | CMP-N-acetylneuraminate + GD1a <-> CMP + H+ + GT1b | cytosol_0 | 2.4.99.8 | fig|1030842.4.peg.914 | -
rxn06759_c0: rxn06759 | CMP-N-acetylneuraminate + GM1 <-> CMP + H+ + GD1b | cytosol_0 | 2.4.99.8 | fig|1030842.4.peg.914 | -
rxn00023_c0: Thiosulfate:ferricytochrome-c oxidoreductase | 2 H+ + 2 Cytochrome c2+ + Tetrathionate -> 2 Cytochrome c3+ + 2 H2S2O3 | cytosol_0 | 1.8.2.2 | unknown gene | -
rxn05733_c0: O3-acetyl-L-serine:thiosulfate 2-amino-2-carboxyethyltransferase (reducing, L-cysteine-forming) | H2S2O3 + O-Acetyl-L-serine + trdrd -> Acetate + H+ + Sulfite + L-Cysteine + trdox | cytosol_0 | 2.5.1.47, 2.5.1.49 | fig|1030842.4.peg.1404 or fig|1030842.4.peg.86 or fig|1030842.4.peg.1068 | -
rxn05902_c0: sulphite reductase | 6 H+ + Sulfite + 3 Reducedferredoxin -> 3 H2O + H2S + 3 Oxidizedferredoxin | cytosol_0 | 1.8.7.1 | unknown gene | -
rxn05938_c0: pyruvate ferredoxin oxidoreductase | CO2 + Acetyl-CoA + H+ + Reducedferredoxin <-> CoA + Pyruvate + Oxidizedferredoxin | cytosol_0 | 1.2.7.1 | fig|1030842.4.peg.591 or fig|1030842.4.peg.594 or fig|1030842.4.peg.593 or fig|1030842.4.peg.1102 | -
rxn01151_c0: 3-deoxy-D-manno-octulosonate D-arabinose-lyase (pyruvate-forming) | Pyruvate + D-Arabinose -> KDO | cytosol_0 | 4.1.2.23 | unknown gene | -
rxn02185_c0: 2-Acetolactate pyruvate-lyase (carboxylating) | TPP + ALCTT <-> Pyruvate + 2-Hydroxyethyl-ThPP | cytosol_0 | 2.2.1.6 | fig|1030842.4.peg.2033 and fig|1030842.4.peg.2031 | -
rxn03194_c0: (S)-2-Aceto-2-hydroxybutanoate pyruvate-lyase (carboxylating) | 2-Oxobutyrate + 2-Hydroxyethyl-ThPP <-> TPP + 2-Aceto-2-hydroxybutanoate | cytosol_0 | 2.2.1.6 | fig|1030842.4.peg.2033 and fig|1030842.4.peg.2031 | -
biomass0: biomass | 35.5403 H2O + 0.200831 L-Aspartate + 0.003096 S-Adenosyl-L-methionine + 0.127801 L-Methionine + 0.179456 L-Serine + 0.003096 CoA + 40.1102 ATP + 0.285438 L-Lysine + 0.003096 ACP + 0.003096 NAD + DNA replication + 0.50987 Glycine + 0.084104 CTP + 0.076146 L-Cysteine + 0.219088 L-Glutamate + 0.003096 10-Formyltetrahydrofolate + 0.010648 Phosphatidylglycerol dioctadecanoyl + 0.010648 Stearoylcardiolipin (B. subtilis) + 0.014387 dCTP + 0.003096 Putrescine + 0.003096 NADP + 0.003096 5-Methyltetrahydrofolate + 0.154519 L-Phenylalanine + 0.184355 L-Proline + 0.219088 L-Glutamine + 0.200831 L-Asparagine + 0.135407 GTP + 0.427934 L-Alanine + 0.010648 Diisoheptadecanoylphosphatidylglycerol + 0.010648 Isoheptadecanoylcardiolipin (B. subtilis) + 0.010648 Dianteisoheptadecanoylphosphatidylglycerol + 0.010648 Anteisoheptadecanoylcardiolipin (B. subtilis) + 0.010648 phosphatidylethanolamine dioctadecanoyl + 0.003096 Cu2+ + 0.003096 Tetrahydrofolate + 0.246697 L-Arginine + 0.003096 Riboflavin + 0.375389 L-Leucine + 0.017656 TTP + 0.003096 Ubiquinone-8 + 0.014387 dGTP + 0.003096 Fe2+ + 0.120677 L-Tyrosine + 0.241799 L-Isoleucine + 0.003096 Zn2+ + 0.017656 dATP + 0.211073 L-Threonine + RNA transcription + Protein biosynthesis + 0.047202 L-Tryptophan + 0.079264 L-Histidine + 0.090832 UTP + 0.003096 Mg + 0.003096 Co2+ + 0.003096 Pyridoxal phosphate + 0.003096 Menaquinone 8 + 0.003096 TPP + 0.003096 Calomide + 0.003096 fe3 + 0.352233 L-Valine + 0.010648 Dianteisoheptadecanoylphosphatidylethanolamine + 0.003096 Sulfate + 0.003096 GSH + 0.003096 FAD + 0.025011 Bactoprenyl diphosphate + 0.025011 Peptidoglycan polymer (n subunits) + 0.010648 Diisoheptadecanoylphosphatidylethanolamine + 0.003096 Heme + 0.003096 Mn2+ + 0.003096 Spermidine + 0.003096 Cl- + 0.003096 2-Demethylmenaquinone 8 + 0.025011 core oligosaccharide lipid A + 0.003096 Ca2+ + 0.003096 K+ + 0.003096 Siroheme -> 0.484604 PPi + 40 H+ + 40 ADP + 39.9969 Phosphate + 0.025011 Peptidoglycan polymer (n-1 subunits) + 0.003096 apo-ACP + 0.003096 Cobinamide + 0.003096 Dimethylbenzimidazole + Biomass | cytosol_0 | - | - | -
rxn10194_c0: Teichoic acid (unsubstituted) export | Prenol-45n teichoic acid + Peptidoglycan polymer (n-1 subunits) <-> H+ + Undecaprenylphosphate + glycerol teichoic acid (n=45), linked, unsubstituted | cytosol_0 | 3.6.3.40 | fig|1030842.4.peg.2089 and unknown gene | -
rxn10195_c0: Teichoic acid (glucose substituted) export | Prenol-45n teichoic acid-glucose substituted + Peptidoglycan polymer (n-1 subunits) <-> H+ + Undecaprenylphosphate + glycerol teichoic acid (n=45), linked, glucose substituted | cytosol_0 | 3.6.3.40 | fig|1030842.4.peg.2089 and unknown gene | -
rxn10196_c0: Teichoic acid (D-alanine substituted) export | Prenol-45n teichoic acid-alanine substituted + Peptidoglycan polymer (n-1 subunits) <-> H+ + Undecaprenylphosphate + glycerol teichoic acid (n=45), linked, D-ala substituted | cytosol_0 | 3.6.3.40 | unknown gene and fig|1030842.4.peg.2089 | -
rxn10199_c0: Peptidoglycan subunit synthesis | Undecaprenyl-diphospho-N-acetylmuramoyl--N-acetylglucosamine-L-ala-D-glu-meso-2-6-diaminopimeloyl-D-ala-D-ala + Peptidoglycan polymer (n-1 subunits) <-> Bactoprenyl diphosphate + Peptidoglycan polymer (n subunits) | cytosol_0 | - | fig|1030842.4.peg.2928 | -
rxn05759_c0: hydrogen:ferredoxin oxidoreductase | 2 H+ + 2 Reducedferredoxin <-> 2 Oxidizedferredoxin + H2 | cytosol_0 | 1.12.7.2, 1.12.99.- | - | -
rxn34234_c0: (FeFe)-hydrogenase | 2 H+ + 2 Reducedferredoxin <-> 2 Oxidizedferredoxin + H2 | cytosol_0 | 1.12.7.2, 1.12.99.- | - | -
rxn09310_c0: thiazole phosphate synthesis | ATP + L-Tyrosine + L-Cysteine + 1-deoxy-D-xylulose5-phosphate -> H2O + CO2 + PPi + AMP + L-Alanine + 2 H+ + 4-Methyl-5--2-phosphoethyl-thiazole + 4-Hydroxy-benzylalcohol | cytosol_0 | - | (fig|1030842.4.peg.2836 or fig|1030842.4.peg.2298) and unknown genes | -
rxn02875_c0: N-Acetylmuramoyl-Ala amidohydrolase | H2O + N-Acetylmuramoyl-Ala <-> L-Alanine + N-Acetyl-D-muramoate | cytosol_0 | 3.5.1.28 | - | -
rxn12633_c0: aminopeptidase | H2O + ala-L-asp-L <-> L-Alanine + L-Aspartate | cytosol_0 | 3.4.13.18 | fig|1030842.4.peg.126 | -
rxn12636_c0: methionyl aminopeptidase | H2O + H+ + met-L-ala-L <-> L-Alanine + L-Methionine | cytosol_0 | - | fig|1030842.4.peg.126 | -
rxn12639_c0: aminopeptidase | H2O + Ala-Gln <-> L-Alanine + L-Glutamine | cytosol_0 | 3.4.13.18 | fig|1030842.4.peg.126 | -
rxn12640_c0: methionyl aminopeptidase | H2O + ala-L-glu-L <-> L-Glutamate + L-Alanine | cytosol_0 | - | fig|1030842.4.peg.126 | -
rxn00181_c0: ATP:L-glutamate 1-phosphotransferase | ATP + L-Glutamate + H+ <-> ADP + L-Glutamyl 1-phosphate | cytosol_0 | 2.7.2.13 | fig|1030842.4.peg.709 | -
rxn01210_c0: 10-Formyltetrahydrofolate:L-glutamate ligase (ADP-forming) | ATP + L-Glutamate + 10-Formyltetrahydrofolate -> ADP + Phosphate + H+ + 10-Formyl-THF-L-glutamate | cytosol_0 | 6.3.2.12, 6.3.2.17 | fig|1030842.4.peg.1205 and fig|1030842.4.peg.1205 | -
rxn02339_c0: 4-Hydroxy-L-glutamate:2-oxoglutarate aminotransferase | 2-Oxoglutarate + 4-Hydroxy-L-glutamate <-> L-Glutamate + 4-Hydroxy-2-oxoglutarate | cytosol_0 | 2.6.1.23 | fig|1030842.4.peg.3012 or fig|1030842.4.peg.1063 or fig|1030842.4.peg.596 | -
rxn12634_c0: methionyl aminopeptidase | H2O + gly-glu-L <-> L-Glutamate + Glycine | cytosol_0 | - | fig|1030842.4.peg.126 | -
rxn12635_c0: aminopeptidase | H2O + Gly-Met <-> Glycine + L-Methionine | cytosol_0 | 3.4.13.18 | fig|1030842.4.peg.126 | -
rxn12637_c0: aminopeptidase | H2O + gly-asp-L <-> Glycine + L-Aspartate | cytosol_0 | 3.4.13.18 | fig|1030842.4.peg.126 | -
rxn12641_c0: aminopeptidase | H2O + L-alanylglycine <-> Glycine + L-Alanine | cytosol_0 | 3.4.13.18 | fig|1030842.4.peg.126 | -
rxn12645_c0: methionyl aminopeptidase | H2O + gly-asn-L <-> Glycine + L-Asparagine | cytosol_0 | - | fig|1030842.4.peg.126 | -
rxn12646_c0: aminopeptidase | H2O + Gly-Gln <-> Glycine + L-Glutamine | cytosol_0 | 3.4.13.18 | fig|1030842.4.peg.126 | -
rxn12844_c0: Gly-Cys aminopeptidase | H2O + Gly-Cys <-> Glycine + L-Cysteine | cytosol_0 | 3.4.11.2 | fig|1030842.4.peg.126 | -
rxn12845_c0: Gly-Leu aminopeptidase | H2O + Gly-Leu <-> Glycine + L-Leucine | cytosol_0 | 3.4.11.2 | fig|1030842.4.peg.126 | -
rxn12846_c0: Gly-Phe aminopeptidase | H2O + Gly-Phe <-> Glycine + L-Phenylalanine | cytosol_0 | 3.4.11.2 | fig|1030842.4.peg.126 | -
rxn12847_c0: Gly-Try aminopeptidase | H2O + Gly-Tyr <-> Glycine + L-Tyrosine | cytosol_0 | 3.4.11.2 | fig|1030842.4.peg.126 | -
rxn12642_c0: aminopeptidase | H2O + Ala-His <-> L-Alanine + L-Histidine | cytosol_0 | 3.4.13.18 | fig|1030842.4.peg.126 | -
rxn12644_c0: methionyl aminopeptidase | H2O + ala-L-Thr-L <-> L-Alanine + L-Threonine | cytosol_0 | - | fig|1030842.4.peg.126 | -
rxn00859_c0: L-Histidinol:NAD+ oxidoreductase | H2O + 2 NAD + L-Histidinol <-> 2 NADH + 3 H+ + L-Histidine | cytosol_0 | 1.1.1.23 | fig|1030842.4.peg.662 | -
rxn00390_c0: N-Acyl-L-aspartate amidohydrolase | H2O + N-Acyl-L-aspartate <-> L-Aspartate + Carboxylic acid | cytosol_0 | 3.5.1.15 | fig|1030842.4.peg.2539 | -
rxn00137_c0: Adenosine 3',5'-bisphosphate 3'-phosphohydrolase | H2O + Adenosine 3-5-bisphosphate -> Phosphate + AMP | cytosol_0 | 3.1.3.7 | unknown gene | -
rxn00671_c0: 2-Methyl-3-oxopropanoate:NAD+ oxidoreductase (CoA-propanoylating) | NAD + CoA + 3-Oxo-2-methylpropanoate -> NADH + CO2 + Propionyl-CoA | cytosol_0 | 1.2.1.27 | - | -
rxn00703_c0: alpha-D-Glucose-1-phosphate:alpha-D-glucose-1-phosphate 4-alpha-D-glucosyltransferase (dephosphorylating) | 2 Phosphate + Maltose -> H2O + 2 Glucose-1-phosphate | cytosol_0 | 2.4.1.139 | unknown gene | -
rxn05740_c0: 1,4-alpha-glucan-branching enzyme | Phosphate + Glycogen <-> Glucose-1-phosphate + glycogen(n-1) | cytosol_0 | - | fig|1030842.4.peg.1094 | -
rxn08615_c0: glycogen synthase (ADPGlc) | ADPglucose + glycogen(n-1) <-> ADP + Glycogen | cytosol_0 | 2.4.1.21 | fig|1030842.4.peg.3080 or fig|1030842.4.peg.3119 | -
rxn00905_c0: 2-dehydropantoate formaldehyde-lyase (3-methyl-2-oxobutanoate-forming) | 2-Dehydropantoate <-> Formaldehyde + 3-Methyl-2-oxobutanoate | cytosol_0 | 2.1.2.11, 4.1.2.12 | fig|1030842.4.peg.2244 | -
rxn03618_c0: formaldehyde:NAD+ oxidoreductase (mycothiol-formylating) | NAD + Formaldehyde + Mycothiol <-> NADH + H+ + S-Formylmycothiol | cytosol_0 | 1.2.1.-, 1.2.1.66 | fig|1030842.4.peg.1294 | -
rxn00953_c0: L-Serine hydro-lyase (adding homocysteine) | L-Serine + Homocysteine <-> H2O + Cystathionine | cytosol_0 | 4.2.1.22 | fig|1030842.4.peg.589 or fig|1030842.4.peg.589 | -
rxn00973_c0: citrate hydroxymutase | Citrate <-> Isocitrate | cytosol_0 | 4.2.1.3 | unknown genes and fig|1030842.4.peg.793 and unknown gene | -
rxn01599_c0: (1-Hydroxycyclohexan-1-yl)acetyl-CoA cyclohexanone-lyase | (1-Hydroxycyclohexan-1-yl)acetyl-CoA <-> Acetyl-CoA + H+ + Cyclohexanone | cytosol_0 | 4.1.3.35 | fig|1030842.4.peg.550 | -
rxn06673_c0: Acetyl-CoA:carbon-dioxide ligase (ADP-forming) | Acetyl-CoA + Carboxybiotin-carboxyl-carrier protein -> Malonyl-CoA + Holo-[carboxylase] | cytosol_0 | 6.4.1.2 | unknown gene and fig|1030842.4.peg.2346 | -
rxn06672_c0: biotin-carboxyl-carrier-protein:carbon-dioxide ligase (ADP-forming) | ATP + H2CO3 + Holo-[carboxylase] <-> ADP + Phosphate + H+ + Carboxybiotin-carboxyl-carrier protein | cytosol_0 | 6.3.4.14 | fig|1030842.4.peg.2342 and unknown gene and fig|1030842.4.peg.2345 and unknown gene | -
rxn01604_c0: Formate:dihydrofolate ligase (ADP-forming) | ATP + Formate + Dihydrofolate <-> ADP + Phosphate + 10-Formyldihydrofolate | cytosol_0 | 6.3.4.17 | fig|1030842.4.peg.2648 | -
rxn02391_c0: Lysolecithin 2,3-acylmutase | 3-Lysolecithin <-> 2-Lysolecithin | cytosol_0 | 5.4.1.1 | fig|1030842.4.peg.2309 | -
rxn02584_c0: N-Methylhexanamide amidohydrolase | H2O + N-Methylhexanamide <-> Methanamine + Hexanoate | cytosol_0 | 3.5.1.39 | fig|1030842.4.peg.341 | -
rxn02687_c0: rxn02687 | NAD + (R)-Mandelate <-> NADH + H+ + Benzoylformate | cytosol_0 | 1.1.1.379, 1.2.1.- | fig|1030842.4.peg.1294 | -
rxn02737_c0: UDPglucosamine 4-epimerase | UDP-glucosamine <-> UDP-galactosamine | cytosol_0 | 5.1.3.16 | fig|1030842.4.peg.299 or fig|1030842.4.peg.978 | -
rxn02876_c0: N-Benzoyl-D-arginine-4-nitroanilide amidohydrolase | H2O + Bz-Arg-p-nitroanilide <-> H+ + p-Nitroaniline + N-Benzoyl-D-arginine | cytosol_0 | 3.5.1.72 | - | -
rxn02898_c0: O-Succinylbenzoyl-CoA 1,4-dihydroxy-2-naphthoate-lyase | Succinylbenzoyl-CoA -> CoA + 1-4-Dihydroxy-2-naphthoate | cytosol_0 | 4.1.3.36 | - | -
rxn03002_c0: S-Methyl-3-phospho-1-thio-D-glycerate phosphohydrolase | H2O + S-Methyl-3-phospho-1-thio-D-glycerate <-> Phosphate + H+ + S-Methyl-1-thio-D-glycerate | cytosol_0 | 3.1.3.14 | fig|1030842.4.peg.2258 | -
rxn03046_c0: ATP:guanidinoethyyl-methyl-phosphate phosphotransferase | ATP + Guanidinoethyl methyl phosphate <-> ADP + H+ + N'-Phosphoguanidinoethyl methyl phosphate | cytosol_0 | 2.7.3.7 | fig|1030842.4.peg.1888 or fig|1030842.4.peg.1887 | -
rxn03378_c0: Se-Adenosylselenohomocysteine hydrolase | H2O + Se-Adenosylselenohomocysteine <-> Adenosine + Selenohomocysteine | cytosol_0 | 3.3.1.1 | fig|1030842.4.peg.2998 | -
rxn03380_c0: L-Serine hydro-lyase (adding homocysteine) | L-Serine + Selenohomocysteine <-> H2O + Selenocystathionine | cytosol_0 | 4.2.1.22 | fig|1030842.4.peg.589 | -
rxn03406_c0: Undecaprenyl-diphospho-N-acetylmuramoyl-(N-acetylglucosamine)- | ATP + NH3 + Undecaprenyl-diphospho-N-acetylmuramoyl-(N-acetylglucosamine)-L-alanyl-D-glutamyl-L-lysyl-D-alanyl-D-alanine -> ADP + Phosphate + H+ + Undecaprenyl-diphospho-N-acetylmuramoyl-(N-acetylglucosamine)-L-alanyl-D-glutaminyl-L-lysyl-D-alanyl-D-alanine | cytosol_0 | 6.3.1.2 | fig|1030842.4.peg.117 or fig|1030842.4.peg.608 | -
rxn03409_c0: Undecaprenyl-diphospho-N-acetylmuramoyl-(N-acetylglucosamine)- | ATP + NH3 + Undecaprenyl-diphospho-N-acetylmuramoyl--N-acetylglucosamine-L-ala-D-glu-meso-2-6-diaminopimeloyl-D-ala-D-ala -> ADP + Phosphate + H+ + Undecaprenyl-diphospho-N-acetylmuramoyl-(N-acetylglucosamine)-L-alanyl-D-glutaminyl-meso-2,6-diaminopimeloyl-D-alanyl-D-alanine | cytosol_0 | 6.3.1.2 | fig|1030842.4.peg.608 or fig|1030842.4.peg.117 | -
rxn03816_c0: dTDP-4-oxo-2,6-dideoxy-D-glucose 5-epimerase | dTDP-4-oxo-2,6-dideoxy-alpha-D-glucose <-> dTDP-4-oxo-2,6-dideoxy-L-glucose | cytosol_0 | 5.1.3.- | fig|1030842.4.peg.1677 | -
rxn03848_c0: Biuret amidohydrolase | H2O + H+ + Biuret <-> CO2 + NH3 + Urea | cytosol_0 | 3.5.1.84 | fig|1030842.4.peg.1114 or fig|1030842.4.peg.1374 | -
rxn03892_c0: PPTT | Isopentenyldiphosphate + pendp -> PPi + H+ + all-trans-Hexaprenyl diphosphate | cytosol_0 | 2.5.1.-, 2.5.1.33 | fig|1030842.4.peg.716 | -
rxn03891_c0: trans-hexaprenyltranstransferase | Isopentenyldiphosphate + all-trans-Hexaprenyl diphosphate -> PPi + H+ + all-trans-Heptaprenyl diphosphate | cytosol_0 | 2.5.1.-, 2.5.1.30 | unknown gene and fig|1030842.4.peg.716 | -
rxn12008_c0: rxn12008 | Isopentenyldiphosphate + all-trans-Heptaprenyl diphosphate -> PPi + H+ + Farnesylfarnesylgeraniol | cytosol_0 | 2.5.1.- | unknown gene | -
rxn03980_c0: CoA,glutathione:NADP+ oxidoreductase (disulfide-forming) | NADP + CoA + GSH <-> NADPH + CoA-glutathione | cytosol_0 | 1.8.1.10 | fig|1030842.4.peg.2601 | -
rxn04132_c0: rxn04132 | H2O + 5-Hydroxyisourate -> CO2 + H+ + (R)-Allantoin | cytosol_0 | - | unknown gene | -
rxn04133_c0: rxn04133 | H2O + 5-Hydroxyisourate -> CO2 + H+ + Allantoin | cytosol_0 | - | unknown gene | -
rxn04675_c0: menaquinone biosynthesis protein-related | 2-Oxoglutarate + H+ + Isochorismate -> CO2 + Pyruvate + SHCHC | cytosol_0 | 2.5.1.64, 4.1.1.71, 4.1.3.- | - | -
rxn04950_c0: xylitol:oxygen oxidoreductase | O2 + Xylitol -> H2O2 + Xylose | cytosol_0 | 1.1.3.41 | - | -
rxn05247_c0: FACOAL140(ISO) | ATP + CoA + fa1 -> PPi + AMP + fa1coa | cytosol_0 | 6.2.1.3 | fig|1030842.4.peg.862 or fig|1030842.4.peg.683 | -
rxn05455_c0: 12-methyl-tridecanoyl-ACP:[acyl-carrier-protein] transferase | CoA + 2 H+ + 12-methyl-tridecanoyl-ACP <-> fa1coa + ACP | cytosol_0 | 2.3.1.0 | fig|1030842.4.peg.2336 | -
rxn05358_c0: 2-methylbutanoyl-CoA:[acyl-carrier-protein] transferase | 2-Methylbutyryl-CoA + ACP <-> CoA + H+ + 2-methylbutyryl-ACP | cytosol_0 | 2.3.1.0 | fig|1030842.4.peg.2336 | -
rxn05359_c0: 4-methyl-3-oxo-hexanoyl-ACP:malonyl-[acyl-carrier-protein] C-acyltransferase (decarboxylating) | Malonyl-acyl-carrierprotein- + 2-methylbutyryl-ACP -> CO2 + ACP + 4-methyl-3-oxo-hexanoyl-ACP | cytosol_0 | 2.3.1.0 | (fig|1030842.4.peg.1002 or fig|1030842.4.peg.2341) and fig|1030842.4.peg.2337 | -
rxn05383_c0: 3-methylbutanoyl-CoA:[acyl-carrier-protein] transferase | Isovaleryl-CoA + ACP <-> CoA + H+ + isovaleryl-ACP | cytosol_0 | 2.3.1.0 | fig|1030842.4.peg.2336 | -
rxn05384_c0: 3-methylbutanoyl-ACP:malonyl-[acyl-carrier-protein] C-acyltransferase (decarboxylating) | Malonyl-acyl-carrierprotein- + isovaleryl-ACP -> CO2 + ACP + 5-methyl-3-oxo-hexanoyl-ACP | cytosol_0 | 2.3.1.0 | (fig|1030842.4.peg.2341 or fig|1030842.4.peg.1002) and fig|1030842.4.peg.2337 | -
rxn05408_c0: 2-methylpropionyl-CoA:[acyl-carrier-protein] transferase | Isobutyryl-CoA + ACP <-> CoA + H+ + isobutyryl-ACP | cytosol_0 | 2.3.1.0 | fig|1030842.4.peg.2336 | -
rxn05409_c0: 2-methylpropionyl-ACP:malonyl-[acyl-carrier-protein] C-acyltransferase (decarboxylating) | Malonyl-acyl-carrierprotein- + isobutyryl-ACP -> CO2 + ACP + 4-methyl-3-oxo-pentanoyl-ACP | cytosol_0 | 2.3.1.0 | (fig|1030842.4.peg.2341 or fig|1030842.4.peg.1002) and fig|1030842.4.peg.2337 | -
rxn05451_c0: 12-methyl-tetra-decanoyl-ACP:[acyl-carrier-protein] transferase | CoA + 2 H+ + 12-methyl-tetra-decanoyl-ACP <-> fa4coa + ACP | cytosol_0 | 2.3.1.0 | fig|1030842.4.peg.2336 | -
rxn05452_c0: 14-methyl-hexa-decanoyl-ACP:[acyl-carrier-protein] transferase | CoA + 2 H+ + 14-methyl-hexa-decanoyl-ACP <-> fa12coa + ACP | cytosol_0 | 2.3.1.0 | fig|1030842.4.peg.2336 | -
rxn10206_c0: anteisoheptadecanoyl-glycerol-3-phosphate O-acyltransferase | Glycerol-3-phosphate + fa12coa -> CoA + 1-anteisoheptadecanoyl-sn-glycerol 3-phosphate | cytosol_0 | 2.3.1.15 | unknown gene | -
rxn10215_c0: anteisoheptadecanoyl-1-acylglycerol-3-phosphate O-acyltransferase | fa12coa + 1-anteisoheptadecanoyl-sn-glycerol 3-phosphate -> CoA + H+ + 1,2-dianteisoheptadecanoyl-sn-glycerol 3-phosphate | cytosol_0 | 2.3.1.51 | unknown gene | -
rxn10221_c0: anteisoheptadecanoyl-phosphatidate cytidylyltransferase | CTP + 1,2-dianteisoheptadecanoyl-sn-glycerol 3-phosphate <-> PPi + H+ + CDP-1,2-dianteisoheptadecanoylglycerol | cytosol_0 | 2.7.7.41 | fig|1030842.4.peg.653 | -
rxn10227_c0: anteisoheptadecanoyl-CDPdiacylglycerol-serine O-phosphatidyltransferase | L-Serine + CDP-1,2-dianteisoheptadecanoylglycerol -> CMP + 2 H+ + Dianteisoheptadecanoylphosphatidylserine | cytosol_0 | 2.7.8.8 | fig|1030842.4.peg.1886 | -
rxn10233_c0: anteisoheptadecanoyl-phosphatidylserine decarboxylase | 2 H+ + Dianteisoheptadecanoylphosphatidylserine <-> CO2 + Dianteisoheptadecanoylphosphatidylethanolamine | cytosol_0 | 4.1.1.65 | fig|1030842.4.peg.1996 | -
rxn10260_c0: anteisoheptadecanoyl-CDPdiacylglycerol:sn-glycerol-3-phosphate 3-phosphatidyltransferase | Glycerol-3-phosphate + CDP-1,2-dianteisoheptadecanoylglycerol <-> CMP + Dianteisoheptadecanoylphosphatidylglycerophosphate | cytosol_0 | 2.7.8.5 | fig|1030842.4.peg.2080 | -
rxn10266_c0: anteisoheptadecanoyl-Phosphatidylglycerophosphate phosphohydrolase | H2O + Dianteisoheptadecanoylphosphatidylglycerophosphate -> Phosphate + H+ + Dianteisoheptadecanoylphosphatidylglycerol | cytosol_0 | 3.1.3.27 | unknown gene | -
rxn10338_c0: anteisoheptadecanoyl-cardiolipin synthase | 2 Dianteisoheptadecanoylphosphatidylglycerol <-> Glycerol + Anteisoheptadecanoylcardiolipin (B. subtilis) | cytosol_0 | - | fig|1030842.4.peg.380 | -
rxn08669_c0: Glycerophosphodiester phosphodiesterase (Glycerophosphoglycerol) | H+ + Glycerol-3-phosphate + Glycerol -> H2O + Glycerophosphoglycerol | cytosol_0 | 3.1.4.46 | unknown gene | -
rxn08815_c0: Lysophospholipase L1 (2-acylglycerophosphoglycerol, n-C18:0) (periplasm) | H+ + ocdca + Glycerophosphoglycerol -> H2O + 1-Acyl-sn-glycero-3-phosphoglycerol octadecanoyl | cytosol_0 | 3.1.1.5 | unknown gene | -
rxn09163_c0: Phospholipase A2 (phosphatidylglycerol, n-C18:0) (periplasm) | H+ + ocdca + 1-Acyl-sn-glycero-3-phosphoglycerol octadecanoyl -> H2O + Phosphatidylglycerol dioctadecanoyl | cytosol_0 | 3.1.1.4 | unknown gene | -
rxn10336_c0: stearoyl-cardiolipin synthase | 2 Phosphatidylglycerol dioctadecanoyl <-> Glycerol + Stearoylcardiolipin (B. subtilis) | cytosol_0 | - | fig|1030842.4.peg.380 | -
rxn10334_c0: palmitoyl-cardiolipin synthase | 2 Phosphatidylglycerol dihexadecanoyl <-> Glycerol + Palmitoylcardiolipin (B. subtilis) | cytosol_0 | - | fig|1030842.4.peg.380 | -
rxn10335_c0: myristoyl-cardiolipin synthase | 2 Phosphatidylglycerol ditetradecanoyl <-> Glycerol + Myristoylcardiolipin (B. subtilis) | cytosol_0 | - | fig|1030842.4.peg.380 | -
rxn10337_c0: isoheptadecanoyl-cardiolipin synthase | 2 Diisoheptadecanoylphosphatidylglycerol <-> Glycerol + Isoheptadecanoylcardiolipin (B. subtilis) | cytosol_0 | - | fig|1030842.4.peg.380 | -
rxn10339_c0: isotetradecanoyl-cardiolipin synthase | 2 Diisotetradecanoylphosphatidylglycerol <-> Glycerol + Isotetradecanoylcardiolipin (B. subtilis) | cytosol_0 | - | fig|1030842.4.peg.380 | -
rxn10340_c0: isopentadecanoyl-cardiolipin synthase | 2 Diisopentadecanoylphosphatidylglycerol <-> Glycerol + Isopentadecanoylcardiolipin (B. subtilis) | cytosol_0 | - | fig|1030842.4.peg.380 | -
rxn10341_c0: anteisopentadecanoyl-cardiolipin synthase | 2 Dianteisopentadecanoylphosphatidylglycerol <-> Glycerol + Anteisopentadecanoylcardiolipin (B. subtilis) | cytosol_0 | - | fig|1030842.4.peg.380 | -
rxn10342_c0: isohexadecanoyl-cardiolipin synthase | 2 Diisohexadecanoylphosphatidylglycerol <-> Glycerol + Isohexadecanoylcardiolipin (B. subtilis) | cytosol_0 | - | fig|1030842.4.peg.380 | -
rxn05453_c0: 13-methyl-tetra-decanoyl-ACP:[acyl-carrier-protein] transferase | CoA + 2 H+ + 13-methyl-tetra-decanoyl-ACP <-> fa3coa + ACP | cytosol_0 | 2.3.1.0 | fig|1030842.4.peg.2336 | -
rxn05454_c0: 15-methyl-hexa-decanoyl-ACP:[acyl-carrier-protein] transferase | CoA + 2 H+ + 15-methyl-hexa-decanoyl-ACP <-> fa11coa + ACP | cytosol_0 | 2.3.1.0 | fig|1030842.4.peg.2336 | -
rxn10205_c0: isoheptadecanoyl-glycerol-3-phosphate O-acyltransferase | Glycerol-3-phosphate + fa11coa -> CoA + 1-isoheptadecanoyl-sn-glycerol 3-phosphate | cytosol_0 | 2.3.1.15 | unknown gene | -
rxn10214_c0: isoheptadecanoyl-1-acylglycerol-3-phosphate O-acyltransferase | fa11coa + 1-isoheptadecanoyl-sn-glycerol 3-phosphate -> CoA + H+ + 1,2-diisoheptadecanoyl-sn-glycerol 3-phosphate | cytosol_0 | 2.3.1.51 | unknown gene | -
rxn10220_c0: isoheptadecanoyl-phosphatidate cytidylyltransferase | CTP + 1,2-diisoheptadecanoyl-sn-glycerol 3-phosphate <-> PPi + H+ + CDP-1,2-diisoheptadecanoylglycerol | cytosol_0 | 2.7.7.41 | fig|1030842.4.peg.653 | -
rxn10226_c0: isoheptadecanoyl-CDPdiacylglycerol-serine O-phosphatidyltransferase | L-Serine + CDP-1,2-diisoheptadecanoylglycerol -> CMP + 2 H+ + Diisoheptadecanoylphosphatidylserine | cytosol_0 | 2.7.8.8 | fig|1030842.4.peg.1886 | -
rxn10232_c0: isoheptadecanoyl-phosphatidylserine decarboxylase | 2 H+ + Diisoheptadecanoylphosphatidylserine <-> CO2 + Diisoheptadecanoylphosphatidylethanolamine | cytosol_0 | 4.1.1.65 | fig|1030842.4.peg.1996 | -
rxn10259_c0: isoheptadecanoyl-CDPdiacylglycerol:sn-glycerol-3-phosphate 3-phosphatidyltransferase | Glycerol-3-phosphate + CDP-1,2-diisoheptadecanoylglycerol <-> CMP + Diisoheptadecanoylphosphatidylglycerophosphate | cytosol_0 | 2.7.8.5 | fig|1030842.4.peg.2080 | -
rxn10265_c0: isoheptadecanoyl-Phosphatidylglycerophosphate phosphohydrolase | H2O + Diisoheptadecanoylphosphatidylglycerophosphate -> Phosphate + H+ + Diisoheptadecanoylphosphatidylglycerol | cytosol_0 | 3.1.3.27 | unknown gene | -
rxn05456_c0: 14-methyl-pentadecanoyl-ACP:[acyl-carrier-protein] transferase | CoA + 2 H+ + 14-methyl-pentadecanoyl-ACP <-> fa6coa + ACP | cytosol_0 | 2.3.1.0 | fig|1030842.4.peg.2336 | -
rxn05457_c0: [Acyl-carrier-protein] acetyltransferase | CoA + Myristoyl-ACP <-> Myristoyl-CoA + ACP | cytosol_0 | - | fig|1030842.4.peg.2336 | -
rxn05459_c0: stearyl-ACP:[acyl-carrier-protein] transferase | CoA + H+ + Octodecanoyl-ACP <-> strcoa + ACP | cytosol_0 | 2.3.1.3 | fig|1030842.4.peg.2336 | -
rxn09436_c0: fatty-acyl-ACP synthase (n-C14:0ACP), mitochondrial | H2O + 2 NADP + CO2 + Myristoyl-ACP + ACP -> 2 NADPH + 2 H+ + Dodecanoyl-ACP + Malonyl-acyl-carrierprotein- | cytosol_0 | - | unknown gene | -
rxn05363_c0: 4-methyl-hexanoyl-ACP:malonyl-[acyl-carrier-protein] C-acyltransferase (decarboxylating) | Malonyl-acyl-carrierprotein- + 4-methyl-hexanoyl-ACP -> CO2 + ACP + 6-methyl-3-oxo-octanoyl-ACP | cytosol_0 | 2.3.1.0 | (fig|1030842.4.peg.2341 or fig|1030842.4.peg.1002) and fig|1030842.4.peg.2337 | -
rxn05364_c0: 6-methyl-3-oxo-octanoyl-ACP:NADP+ oxidoreductase | NADPH + H+ + 6-methyl-3-oxo-octanoyl-ACP <-> NADP + 6-methyl-3-hydroxy-octanoyl-ACP | cytosol_0 | 1.1.1.0 | fig|1030842.4.peg.1503 or fig|1030842.4.peg.2340 or fig|1030842.4.peg.767 or fig|1030842.4.peg.1206 or fig|1030842.4.peg.1502 | -
rxn05365_c0: 6-methyl-3-hydroxy-octanoyl-ACP hydro-lyase | 6-methyl-3-hydroxy-octanoyl-ACP -> H2O + 6-methyl-trans-oct-2-enoyl-ACP | cytosol_0 | 4.2.1.0 | unknown gene | -
rxn05434_c0: 6-methyl-trans-oct-2-enoyl-ACP:NAD+ oxidoreductase (A-specific) | NADH + H+ + 6-methyl-trans-oct-2-enoyl-ACP -> NAD + 6-methyl-octanoyl-ACP | cytosol_0 | 1.3.1.0 | unknown gene | -
rxn05367_c0: 6-methyl-octanoyl-ACP:malonyl-[acyl-carrier-protein] C-acyltransferase (decarboxylating) | Malonyl-acyl-carrierprotein- + 6-methyl-octanoyl-ACP -> CO2 + ACP + 8-methyl-3-oxo-decanoyl-ACP | cytosol_0 | 2.3.1.0 | fig|1030842.4.peg.2337 and (fig|1030842.4.peg.1002 or fig|1030842.4.peg.2341) | -
rxn05368_c0: 8-methyl-3-oxo-decanoyl-ACP:NADP+ oxidoreductase | NADPH + H+ + 8-methyl-3-oxo-decanoyl-ACP <-> NADP + 8-methyl-3-hydroxy-decanoyl-ACP | cytosol_0 | 1.1.1.0 | fig|1030842.4.peg.1206 or fig|1030842.4.peg.1502 or fig|1030842.4.peg.2340 or fig|1030842.4.peg.767 or fig|1030842.4.peg.1503 | -
rxn05369_c0: 8-methyl-3-hydroxy-decanoyl-ACP hydro-lyase | 8-methyl-3-hydroxy-decanoyl-ACP -> H2O + 8-methyl-trans-dec-2-enoyl-ACP | cytosol_0 | 4.2.1.0 | unknown gene | -
rxn05435_c0: 8-methyl-trans-dec-2-enoyl-ACP:NAD+ oxidoreductase (A-specific) | NADH + H+ + 8-methyl-trans-dec-2-enoyl-ACP -> NAD + 8-methyl-decanoyl-ACP | cytosol_0 | 1.3.1.0 | unknown gene | -
rxn05371_c0: 8-methyl-decanoyl-ACP:malonyl-[acyl-carrier-protein] C-acyltransferase (decarboxylating) | Malonyl-acyl-carrierprotein- + 8-methyl-decanoyl-ACP -> CO2 + ACP + 10-methyl-3-oxo-dodecanoyl-ACP | cytosol_0 | 2.3.1.0 | (fig|1030842.4.peg.1002 or fig|1030842.4.peg.2341) and fig|1030842.4.peg.2337 | -
rxn05372_c0: 10-methyl-3-oxo-dodecanoyl-ACP:NADP+ oxidoreductase | NADPH + H+ + 10-methyl-3-oxo-dodecanoyl-ACP <-> NADP + 10-methyl-3-hydroxy-dodecanoyl-ACP | cytosol_0 | 1.1.1.0 | fig|1030842.4.peg.1503 or fig|1030842.4.peg.2340 or fig|1030842.4.peg.767 or fig|1030842.4.peg.1502 or fig|1030842.4.peg.1206 | -
rxn05373_c0: 10-methyl-3-hydroxy-dodecanoyl-ACP hydro-lyase | 10-methyl-3-hydroxy-dodecanoyl-ACP -> H2O + 10-methyl-trans-dodec-2-enoyl-ACP | cytosol_0 | 4.2.1.0 | unknown gene | -
rxn05436_c0: 10-methyl-trans-dodec-2-enoyl-ACP:NAD+ oxidoreductase (A-specific) | NADH + H+ + 10-methyl-trans-dodec-2-enoyl-ACP -> NAD + 10-methyl-dodecanoyl-ACP | cytosol_0 | 1.3.1.0 | unknown gene | -
rxn05375_c0: 10-methyl-dodecanoyl-ACP:malonyl-[acyl-carrier-protein] C-acyltransferase (decarboxylating) | Malonyl-acyl-carrierprotein- + 10-methyl-dodecanoyl-ACP -> CO2 + ACP + 12-methyl-3-oxo-tetra-decanoyl-ACP | cytosol_0 | 2.3.1.0 | (fig|1030842.4.peg.1002 or fig|1030842.4.peg.2341) and fig|1030842.4.peg.2337 | -
rxn05376_c0: 12-methyl-3-oxo-tetra-decanoyl-ACP:NADP+ oxidoreductase | NADPH + H+ + 12-methyl-3-oxo-tetra-decanoyl-ACP <-> NADP + 12-methyl-3-hydroxy-tetra-decanoyl-ACP | cytosol_0 | 1.1.1.0 | fig|1030842.4.peg.1503 or fig|1030842.4.peg.767 or fig|1030842.4.peg.2340 or fig|1030842.4.peg.1502 or fig|1030842.4.peg.1206 | -
rxn05377_c0: 12-methyl-3-hydroxy-tetra-decanoyl-ACP hydro-lyase | 12-methyl-3-hydroxy-tetra-decanoyl-ACP -> H2O + 12-methyl-trans-tetra-dec-2-enoyl-ACP | cytosol_0 | 4.2.1.0 | unknown gene | -
rxn05437_c0: 12-methyl-trans-tetra-dec-2-enoyl-ACP:NAD+ oxidoreductase (A-specific) | NADH + H+ + 12-methyl-trans-tetra-dec-2-enoyl-ACP -> NAD + 12-methyl-tetra-decanoyl-ACP | cytosol_0 | 1.3.1.0 | unknown gene | -
rxn05379_c0: 12-methyl-tetra-decanoyl-ACP:malonyl-[acyl-carrier-protein] C-acyltransferase (decarboxylating) | Malonyl-acyl-carrierprotein- + 12-methyl-tetra-decanoyl-ACP -> CO2 + ACP + 14-methyl-3-oxo-hexa-decanoyl-ACP | cytosol_0 | 2.3.1.0 | (fig|1030842.4.peg.1002 or fig|1030842.4.peg.2341) and fig|1030842.4.peg.2337 | -
rxn05380_c0: 14-methyl-3-oxo-hexa-decanoyl-ACP:NADP+ oxidoreductase | NADPH + H+ + 14-methyl-3-oxo-hexa-decanoyl-ACP <-> NADP + 14-methyl-3-hydroxy-hexa-decanoyl-ACP | cytosol_0 | 1.1.1.0 | fig|1030842.4.peg.1503 or fig|1030842.4.peg.767 or fig|1030842.4.peg.2340 or fig|1030842.4.peg.1502 or fig|1030842.4.peg.1206 | -
rxn05381_c0: 14-methyl-3-hydroxy-hexa-decanoyl-ACP hydro-lyase | 14-methyl-3-hydroxy-hexa-decanoyl-ACP -> H2O + 14-methyl-trans-hexa-dec-2-enoyl-ACP | cytosol_0 | 4.2.1.0 | unknown gene | -
rxn05438_c0: 14-methyl-trans-hexa-dec-2-enoyl-ACP:NAD+ oxidoreductase (A-specific) | NADH + H+ + 14-methyl-trans-hexa-dec-2-enoyl-ACP -> NAD + 14-methyl-hexa-decanoyl-ACP | cytosol_0 | 1.3.1.0 | unknown gene | -
rxn05388_c0: 5-methyl-hexanoyl-ACP:malonyl-[acyl-carrier-protein] C-acyltransferase (decarboxylating) | Malonyl-acyl-carrierprotein- + 5-methyl-hexanoyl-ACP -> CO2 + ACP + 7-methyl-3-oxo-octanoyl-ACP | cytosol_0 | 2.3.1.0 | (fig|1030842.4.peg.1002 or fig|1030842.4.peg.2341) and fig|1030842.4.peg.2337 | -
rxn05389_c0: 7-methyl-3-oxo-octanoyl-ACP:NADP+ oxidoreductase | NADPH + H+ + 7-methyl-3-oxo-octanoyl-ACP <-> NADP + 7-methyl-3-hydroxy-octanoyl-ACP | cytosol_0 | 1.1.1.0 | fig|1030842.4.peg.1206 or fig|1030842.4.peg.1502 or fig|1030842.4.peg.2340 or fig|1030842.4.peg.767 or fig|1030842.4.peg.1503 | -
rxn05390_c0: 7-methyl-3-hydroxy-octanoyl-ACP hydro-lyase | 7-methyl-3-hydroxy-octanoyl-ACP -> H2O + 7-methyl-trans-oct-2-enoyl-ACP | cytosol_0 | 4.2.1.0 | unknown gene | -
rxn05440_c0: 7-methyl-trans-oct-2-enoyl-ACP:NAD+ oxidoreductase (A-specific) | NADH + H+ + 7-methyl-trans-oct-2-enoyl-ACP -> NAD + 7-methyl-octanoyl-ACP | cytosol_0 | 1.3.1.0 | unknown gene | -
rxn05392_c0: 7-methyl-octanoyl-ACP:malonyl-[acyl-carrier-protein] C-acyltransferase (decarboxylating) | Malonyl-acyl-carrierprotein- + 7-methyl-octanoyl-ACP -> CO2 + ACP + 9-methyl-3-oxo-decanoyl-ACP | cytosol_0 | 2.3.1.0 | fig|1030842.4.peg.2337 and (fig|1030842.4.peg.2341 or fig|1030842.4.peg.1002) | -